# 2-Oxocarboxylic acid metabolism - Pampinifervens florentissimum
KEGG pathway pflo01210
Organism: Pampinifervens florentissimum (Prokaryotes > Bacteria > Aquificota > Pampinifervens)
The steps and any description are KEGG's general ones. This genome's genes are matched to them by orthology.
Only part of this genome's gene assignments is listed here.
Class: Pathway map

2-Oxocarboxylic acids, also called 2-oxo acids and alpha-keto acids, are the most elementary set of metabolites that includes pyruvate (2-oxopropanoate), 2-oxobutanoate, oxaloacetate (2-oxosuccinate) and 2-oxoglutarate. This diagram illustrates the architecture of chain extension and modification reaction modules for 2-oxocarboxylic acids. The chain extension module RM001 is a tricarboxylic pathway where acetyl-CoA derived carbon is used to extend the chain length by one. The chain modification modules RM002 (including RM032) and RM033, together with a reductive amination step (RC00006 or RC00036), generate basic and branched-chain amino acids, respectively. The modification module RM030 is used in the biosynthesis of glucosinolates, a class of plant secondary metabolites, for conversion to oxime followed by addition of thio-glucose moiety. Furthermore, the chain extension from 2-oxoadipate to 2-oxosuberate is followed by coenzyme B biosynthesis in methonogenic archaea.

Valine/isoleucine biosynthesis, pyruvate => valine / 2-oxobutanoate => isoleucine (module M00019, complete in this genome):
(1) Pyruvate => (S)-2-Acetolactate. (S)-2-Acetolactate + CO2 <=> 2 Pyruvate (R00226, EC 2.2.1.6). Catalysed by acetolactate synthase I/III small subunit: ilvN (G3M65_08570).
(2) (S)-2-Acetolactate <=> 3-Hydroxy-3-methyl-2-oxobutanoic acid (R05071, EC 1.1.1.86). Catalysed by ketol-acid reductoisomerase: ilvC (G3M65_09955).
(3) 3-Hydroxy-3-methyl-2-oxobutanoic acid => (R)-2,3-Dihydroxy-3-methylbutanoate. (R)-2,3-Dihydroxy-3-methylbutanoate + NADP+ <=> 3-Hydroxy-3-methyl-2-oxobutanoic acid + NADPH + H+ (R04440, EC 1.1.1.86). Catalysed by ketol-acid reductoisomerase: ilvC.
Alternative to steps 2-3: (S)-2-Acetolactate => (R)-2,3-Dihydroxy-3-methylbutanoate. (R)-2,3-Dihydroxy-3-methylbutanoate + NADP+ <=> (S)-2-Acetolactate + NADPH + H+ (R04439, EC 1.1.1.86). Catalysed by ketol-acid reductoisomerase: ilvC.
(4) (R)-2,3-Dihydroxy-3-methylbutanoate => 3-Methyl-2-oxobutanoic acid. (R)-2,3-Dihydroxy-3-methylbutanoate <=> 3-Methyl-2-oxobutanoic acid + H2O (R04441, EC 4.2.1.9). Catalysed by dihydroxy-acid dehydratase: ilvD (G3M65_09385).
(5) 3-Methyl-2-oxobutanoic acid <=> L-Valine. L-Valine + 2-Oxoglutarate <=> 3-Methyl-2-oxobutanoic acid + L-Glutamate (R01214, EC 2.6.1.42). Catalysed by branched-chain amino acid aminotransferase: ilvE (G3M65_02770).
(6) New starting compound: 2-Oxobutanoate => (S)-2-Aceto-2-hydroxybutanoate. Pyruvate + 2-Oxobutanoate <=> (S)-2-Aceto-2-hydroxybutanoate + CO2 (R08648, EC 2.2.1.6). Catalysed by acetolactate synthase I/III small subunit: ilvN.
(7) (S)-2-Aceto-2-hydroxybutanoate <=> (R)-3-Hydroxy-3-methyl-2-oxopentanoate (R05069, EC 1.1.1.86). Catalysed by ketol-acid reductoisomerase: ilvC.
(8) (R)-3-Hydroxy-3-methyl-2-oxopentanoate => (R)-2,3-Dihydroxy-3-methylpentanoate. (R)-2,3-Dihydroxy-3-methylpentanoate + NADP+ <=> (R)-3-Hydroxy-3-methyl-2-oxopentanoate + NADPH + H+ (R05068, EC 1.1.1.86). Catalysed by ketol-acid reductoisomerase: ilvC.
(9) (R)-2,3-Dihydroxy-3-methylpentanoate => (S)-3-Methyl-2-oxopentanoic acid. (R)-2,3-Dihydroxy-3-methylpentanoate <=> (S)-3-Methyl-2-oxopentanoic acid + H2O (R05070, EC 4.2.1.9). Catalysed by dihydroxy-acid dehydratase: ilvD.
(10) (S)-3-Methyl-2-oxopentanoic acid <=> L-Isoleucine. L-Isoleucine + 2-Oxoglutarate <=> (S)-3-Methyl-2-oxopentanoic acid + L-Glutamate (R02199, EC 2.6.1.42). Catalysed by branched-chain amino acid aminotransferase: ilvE.

Leucine biosynthesis, 2-oxoisovalerate => 2-oxoisocaproate (module M00432, complete in this genome):
(1) 3-Methyl-2-oxobutanoic acid + Acetyl-CoA => alpha-Isopropylmalate. alpha-Isopropylmalate + CoA <=> Acetyl-CoA + 3-Methyl-2-oxobutanoic acid + H2O (R01213, EC 2.3.3.13). Catalysed by 2-isopropylmalate synthase: cimA (G3M65_00900), leuA (G3M65_08265).
(2) alpha-Isopropylmalate => (2R,3S)-3-Isopropylmalate. alpha-Isopropylmalate <=> 2-Isopropylmaleate + H2O (R03968, EC 4.2.1.33). Catalysed by 3-isopropylmalate/(R)-2-methylmalate dehydratase large subunit: leuC (G3M65_02730); 3-isopropylmalate/(R)-2-methylmalate dehydratase small subunit: leuD (G3M65_06710). Then: (2R,3S)-3-Isopropylmalate <=> 2-Isopropylmaleate + H2O (R04001, EC 4.2.1.33). Catalysed by 3-isopropylmalate/(R)-2-methylmalate dehydratase large subunit: leuC; 3-isopropylmalate/(R)-2-methylmalate dehydratase small subunit: leuD.
(3) (2R,3S)-3-Isopropylmalate => 4-Methyl-2-oxopentanoate. (2R,3S)-3-Isopropylmalate + NAD+ <=> (2S)-2-Isopropyl-3-oxosuccinate + NADH + H+ (R04426, EC 1.1.1.85). Catalysed by 3-isopropylmalate dehydrogenase: leuB (G3M65_03795). Then: 4-Methyl-2-oxopentanoate + CO2 <=> (2S)-2-Isopropyl-3-oxosuccinate (R01652). Non-enzymatic.

Isoleucine biosynthesis, pyruvate => 2-oxobutanoate (module M00535, partly present):
(1) Pyruvate => (R)-2-Methylmalate. Reaction R07399.
(2) (R)-2-Methylmalate => 2-Methylmaleate. (R)-2-Methylmalate <=> 2-Methylmaleate + H2O (R03896, EC 4.2.1.35). Catalysed by 3-isopropylmalate/(R)-2-methylmalate dehydratase large subunit: leuC; 3-isopropylmalate/(R)-2-methylmalate dehydratase small subunit: leuD.
(3) 2-Methylmaleate => D-erythro-3-Methylmalate. 2-Methylmaleate + H2O <=> D-erythro-3-Methylmalate (R03898, EC 4.2.1.35). Catalysed by 3-isopropylmalate/(R)-2-methylmalate dehydratase large subunit: leuC; 3-isopropylmalate/(R)-2-methylmalate dehydratase small subunit: leuD.
(4) D-erythro-3-Methylmalate => 2-Oxobutanoate. 2-Oxobutanoate + CO2 + NADH + H+ <=> D-erythro-3-Methylmalate + NAD+ (R00994, EC 1.1.1.85). Catalysed by 3-isopropylmalate dehydrogenase: leuB.

Further reactions:
N-Acetyl-L-glutamate => N-Acetyl-L-glutamate 5-phosphate. ATP + N-Acetyl-L-glutamate <=> ADP + N-Acetyl-L-glutamate 5-phosphate (R02649, EC 2.7.2.8). Catalysed by acetylglutamate kinase: argB (G3M65_10215).
Isocitrate => Oxalosuccinate. Isocitrate + NADP+ <=> Oxalosuccinate + NADPH + H+ (R01899, EC 1.1.1.42). Catalysed by isocitrate dehydrogenase: G3M65_00125.
Oxalosuccinate => 2-Oxoglutarate. Oxalosuccinate <=> 2-Oxoglutarate + CO2 (R00268, EC 1.1.1.42). Catalysed by isocitrate dehydrogenase: G3M65_00125.
Isocitrate => 2-Oxoglutarate. Isocitrate + NADP+ <=> 2-Oxoglutarate + CO2 + NADPH + H+ (R00267, EC 1.1.1.42). Catalysed by isocitrate dehydrogenase: G3M65_00125.
4-Phospho-L-aspartate => L-Aspartate 4-semialdehyde. L-Aspartate 4-semialdehyde + Orthophosphate + NADP+ <=> 4-Phospho-L-aspartate + NADPH + H+ (R02291, EC 1.2.1.11). Catalysed by aspartate-semialdehyde dehydrogenase: asd (G3M65_08125).
Links 2-Oxoglutarate + L-Phenylalanine and L-Glutamate + Phenylpyruvate. L-Phenylalanine + 2-Oxoglutarate <=> Phenylpyruvate + L-Glutamate (R00694, EC 2.6.1.1). Catalysed by aspartate aminotransferase: G3M65_02265.
Links 2-Oxoglutarate + L-Tyrosine and L-Glutamate + 3-(4-Hydroxyphenyl)pyruvate. L-Tyrosine + 2-Oxoglutarate <=> 3-(4-Hydroxyphenyl)pyruvate + L-Glutamate (R00734, EC 2.6.1.1). Catalysed by aspartate aminotransferase: G3M65_02265.
Pyruvate => Acetyl-CoA. Pyruvate + CoA + NAD+ <=> Acetyl-CoA + CO2 + NADH + H+ (R00209, EC 1.2.1.104). Catalysed by pyruvate dehydrogenase E1 component subunit alpha: G3M65_03025; pyruvate dehydrogenase E2 component (dihydrolipoyllysine-residue acetyltransferase): G3M65_03015.
Pyruvate => Acetyl-CoA. 2 Reduced ferredoxin + Acetyl-CoA + CO2 + 2 H+ <=> 2 Oxidized ferredoxin + Pyruvate + CoA (R01196, EC 1.2.7.1). Catalysed by pyruvate ferredoxin oxidoreductase alpha subunit: G3M65_05920.
2-Oxobutanoate => Propanoyl-CoA. 2 Oxidized ferredoxin + 2-Oxobutanoate + CoA <=> 2 Reduced ferredoxin + Propanoyl-CoA + CO2 + 2 H+ (R01199, EC 1.2.7.1). Catalysed by pyruvate ferredoxin oxidoreductase alpha subunit: G3M65_05920.
2-Oxobutanoate <=> (S)-2-Aminobutanoate. (S)-2-Aminobutanoate + 2-Oxoglutarate <=> 2-Oxobutanoate + L-Glutamate (R10991, EC 2.6.1.42). Catalysed by branched-chain amino acid aminotransferase: ilvE.
Oxaloacetate <=> L-Aspartate. L-Aspartate + 2-Oxoglutarate <=> Oxaloacetate + L-Glutamate (R00355, EC 2.6.1.1). Catalysed by aspartate aminotransferase: G3M65_02265.
alpha-Isopropylmalate => (2R,3S)-3-Isopropylmalate. (2R,3S)-3-Isopropylmalate <=> alpha-Isopropylmalate (R10170, EC 4.2.1.33). Catalysed by 3-isopropylmalate/(R)-2-methylmalate dehydratase large subunit: leuC; 3-isopropylmalate/(R)-2-methylmalate dehydratase small subunit: leuD.
(2R,3S)-3-Isopropylmalate => 4-Methyl-2-oxopentanoate. (2R,3S)-3-Isopropylmalate + NAD+ <=> 4-Methyl-2-oxopentanoate + CO2 + NADH + H+ (R10052, EC 1.1.1.85). Catalysed by 3-isopropylmalate dehydrogenase: leuB.
4-Methyl-2-oxopentanoate <=> L-Leucine. L-Leucine + 2-Oxoglutarate <=> 4-Methyl-2-oxopentanoate + L-Glutamate (R01090, EC 2.6.1.42). Catalysed by branched-chain amino acid aminotransferase: ilvE.
2-(2'-Methylthio)ethylmalic acid <=> 3-(2'-Methylthio)ethylmalic acid (R08620, EC 4.2.1.170). Catalysed by 3-isopropylmalate/(R)-2-methylmalate dehydratase large subunit: leuC.
Links 2-Oxo-5-methylthiopentanoic acid and Homomethionine. 2-Oxo-5-methylthiopentanoic acid + L-Amino acid <=> Homomethionine + 2-Oxo acid (R08622, EC 2.6.1.-). Catalysed by branched-chain amino acid aminotransferase: ilvE.
2-(3'-Methylthio)propylmalic acid <=> 3-(3'-Methylthio)propylmalic acid (R08624, EC 4.2.1.170). Catalysed by 3-isopropylmalate/(R)-2-methylmalate dehydratase large subunit: leuC.
Links 2-Oxo-6-methylthiohexanoic acid and Dihomomethionine. 2-Oxo-6-methylthiohexanoic acid + L-Amino acid <=> Dihomomethionine + 2-Oxo acid (R08626, EC 2.6.1.-). Catalysed by branched-chain amino acid aminotransferase: ilvE.
2-(4'-Methylthio)butylmalic acid <=> 3-(4'-Methylthio)butylmalic acid (R08628, EC 4.2.1.170). Catalysed by 3-isopropylmalate/(R)-2-methylmalate dehydratase large subunit: leuC.
2-(5'-Methylthio)pentylmalic acid <=> 3-(5'-Methylthio)pentylmalic acid (R08634, EC 4.2.1.170). Catalysed by 3-isopropylmalate/(R)-2-methylmalate dehydratase large subunit: leuC.
2-(6'-Methylthio)hexylmalic acid <=> 3-(6'-Methylthio)hexylmalic acid (R08641, EC 4.2.1.170). Catalysed by 3-isopropylmalate/(R)-2-methylmalate dehydratase large subunit: leuC.
2-(7'-Methylthio)heptylmalic acid <=> 3-(7'-Methylthio)heptylmalic acid (R08645, EC 4.2.1.170). Catalysed by 3-isopropylmalate/(R)-2-methylmalate dehydratase large subunit: leuC.

Modules complete in this genome:
Valine/isoleucine biosynthesis, pyruvate => valine / 2-oxobutanoate => isoleucine (M00019)
Ornithine biosynthesis, glutamate => ornithine (M00028)
Leucine biosynthesis, 2-oxoisovalerate => 2-oxoisocaproate (M00432)
